The Consensus Genome-Scale Metabolic Model of Yeast (SystemsBioinformatics/pub-data): Autophagy - yeast
Organism: Saccharomyces cerevisiae S288C
33 reactions and 13 genes.

reaction | equation | compartment | EC | gene rule | PMID
4PP-IP5 pyrophosphorylation to 4,5-PP2-IP4 | 4-diphospho-1D-myo-inositol pentakisphosphate + ATP + H+ => 4,5-bis(diphospho)-1D-myo-inositol tetrakisphosphate + ADP | cytoplasm | 2.7.4.21 | KCS1 [YDR017C] | -
5-diphosphoinositol-1,2,3,4,6-pentakisphosphate synthase | ATP + myo-inositol hexakisphosphate => 5-diphospho-1D-myo-inositol pentakisphosphate + ADP | cytoplasm | 2.7.4.21 | KCS1 [YDR017C] | -
6PP-IP5 pyrophosphorylation to 5,6-PP2-IP4 | 6-diphospho-1D-myo-inositol pentakisphosphate + ATP + H+ => 5,6-bis(diphospho)-1D-myo-inositol tetrakisphosphate + ADP | cytoplasm | 2.7.4.21 | KCS1 [YDR017C] | -
diphosphoinositol-1,3,4,6-tetrakisphosphate synthase | ATP + 2 H+ + myo-inositol 1,3,4,5,6-pentakisphosphate + 2 phosphate => 5,6-bis(diphospho)-1D-myo-inositol tetrakisphosphate + ADP + 2 H2O | cytoplasm | 2.7.4.21 | KCS1 [YDR017C] | -
inositol-1,4,5-triphosphate 6-kinase, nucleus | 1D-myo-inositol 1,4,5-trisphosphate + ATP => 1D-myo-inositol 1,4,5,6-tetrakisphosphate + ADP + H+ | nucleus | 2.7.1.151 | ARG82 [YDR173C] | -
inositol-1,4,5,6- tetrakisphosphate 3-kinase, nucleus | 1D-myo-inositol 1,4,5,6-tetrakisphosphate + ATP => ADP + H+ + myo-inositol 1,3,4,5,6-pentakisphosphate | nucleus | 2.7.1.151 | ARG82 [YDR173C] | -
inositol-1,4,5-trisphosphate 3-kinase, nucleus | 1D-myo-inositol 1,4,5-trisphosphate + ATP => 1D-myo-inositol 1,3,4,5-tetrakisphosphate + ADP + H+ | nucleus | 2.7.1.151 | ARG82 [YDR173C] | -
inositol-1,3,4,5-triphosphate 6-kinase, nucleus | 1D-myo-inositol 1,3,4,5-tetrakisphosphate + ATP => ADP + H+ + myo-inositol 1,3,4,5,6-pentakisphosphate | nucleus | 2.7.1.151 | ARG82 [YDR173C] | -
serine palmitotransferase | H+ + L-serine + palmitoyl-CoA => 3-ketosphinganine + CO2 + CoA | endoplasmic reticulum | 2.3.1.50 | (TSC3 [YBR058C-A] and LCB2 [YDR062W] and LCB1 [YMR296C]) or (LCB2 [YDR062W] and LCB1 [YMR296C]) | -
phosphatidylinositol 3-kinase (1-16:0, 2-16:1), vacuolar membrane | H+ + 1-phosphatidyl-1D-myo-inositol (1-16:0, 2-16:1) + ATP => ADP + 1-phosphatidyl-1D-myo-inositol 3-phosphate (1-16:0, 2-16:1) | vacuolar membrane | 2.7.1.137, 2.7.11.1 | VPS15 [YBR097W] and VPS34 [YLR240W] | -
phosphatidylinositol 3-kinase (1-16:1, 2-16:1), vacuolar membrane | H+ + ATP + 1-phosphatidyl-1D-myo-inositol (1-16:1, 2-16:1) => ADP + 1-phosphatidyl-1D-myo-inositol 3-phosphate (1-16:1, 2-16:1) | vacuolar membrane | 2.7.1.137, 2.7.11.1 | VPS15 [YBR097W] and VPS34 [YLR240W] | -
phosphatidylinositol 3-kinase (1-18:0, 2-16:1), vacuolar membrane | H+ + ATP + 1-phosphatidyl-1D-myo-inositol (1-18:0, 2-16:1) => ADP + 1-phosphatidyl-1D-myo-inositol 3-phosphate (1-18:0, 2-16:1) | vacuolar membrane | 2.7.1.137, 2.7.11.1 | VPS15 [YBR097W] and VPS34 [YLR240W] | -
phosphatidylinositol 3-kinase (1-18:1, 2-16:1), vacuolar membrane | H+ + ATP + 1-phosphatidyl-1D-myo-inositol (1-18:1, 2-16:1) => ADP + 1-phosphatidyl-1D-myo-inositol 3-phosphate (1-18:1, 2-16:1) | vacuolar membrane | 2.7.1.137, 2.7.11.1 | VPS15 [YBR097W] and VPS34 [YLR240W] | -
phosphatidylinositol 3-kinase (1-16:0, 2-18:1), vacuolar membrane | H+ + ATP + 1-phosphatidyl-1D-myo-inositol (1-16:0, 2-18:1) => ADP + 1-phosphatidyl-1D-myo-inositol 3-phosphate (1-16:0, 2-18:1) | vacuolar membrane | 2.7.1.137, 2.7.11.1 | VPS15 [YBR097W] and VPS34 [YLR240W] | -
phosphatidylinositol 3-kinase (1-16:1, 2-18:1), vacuolar membrane | H+ + ATP + 1-phosphatidyl-1D-myo-inositol (1-16:1, 2-18:1) => ADP + 1-phosphatidyl-1D-myo-inositol 3-phosphate (1-16:1, 2-18:1) | vacuolar membrane | 2.7.1.137, 2.7.11.1 | VPS15 [YBR097W] and VPS34 [YLR240W] | -
phosphatidylinositol 3-kinase (1-18:0, 2-18:1), vacuolar membrane | H+ + ATP + 1-phosphatidyl-1D-myo-inositol (1-18:0, 2-18:1) => ADP + 1-phosphatidyl-1D-myo-inositol 3-phosphate (1-18:0, 2-18:1) | vacuolar membrane | 2.7.1.137, 2.7.11.1 | VPS15 [YBR097W] and VPS34 [YLR240W] | -
phosphatidylinositol 3-kinase (1-18:1, 2-18:1), vacuolar membrane | H+ + ATP + 1-phosphatidyl-1D-myo-inositol (1-18:1, 2-18:1) => ADP + 1-phosphatidyl-1D-myo-inositol 3-phosphate (1-18:1, 2-18:1) | vacuolar membrane | 2.7.1.137, 2.7.11.1 | VPS15 [YBR097W] and VPS34 [YLR240W] | -
PI 3-P phosphatase (1-16:0, 2-16:1), cytoplasm | H2O + 1-phosphatidyl-1D-myo-inositol 3-phosphate (1-16:0, 2-16:1) => 2 H+ + phosphate + 1-phosphatidyl-1D-myo-inositol (1-16:0, 2-16:1) | cytoplasm | 3.1.3.-, 3.1.3.36, 3.1.3.64 | YMR1 [YJR110W] or INP52 [YNL106C] or INP53 [YOR109W] | -
PI 3-P phosphatase (1-16:1, 2-16:1), cytoplasm | H2O + 1-phosphatidyl-1D-myo-inositol 3-phosphate (1-16:1, 2-16:1) => 2 H+ + phosphate + 1-phosphatidyl-1D-myo-inositol (1-16:1, 2-16:1) | cytoplasm | 3.1.3.-, 3.1.3.36, 3.1.3.64 | YMR1 [YJR110W] or INP52 [YNL106C] or INP53 [YOR109W] | -
PI 3-P phosphatase (1-18:0, 2-16:1), cytoplasm | H2O + 1-phosphatidyl-1D-myo-inositol 3-phosphate (1-18:0, 2-16:1) => 2 H+ + phosphate + 1-phosphatidyl-1D-myo-inositol (1-18:0, 2-16:1) | cytoplasm | 3.1.3.-, 3.1.3.36, 3.1.3.64 | YMR1 [YJR110W] or INP52 [YNL106C] or INP53 [YOR109W] | -
PI 3-P phosphatase (1-18:1, 2-16:1), cytoplasm | H2O + 1-phosphatidyl-1D-myo-inositol 3-phosphate (1-18:1, 2-16:1) => 2 H+ + phosphate + 1-phosphatidyl-1D-myo-inositol (1-18:1, 2-16:1) | cytoplasm | 3.1.3.-, 3.1.3.36, 3.1.3.64 | YMR1 [YJR110W] or INP52 [YNL106C] or INP53 [YOR109W] | -
PI 3-P phosphatase (1-16:0, 2-18:1), cytoplasm | H2O + 1-phosphatidyl-1D-myo-inositol 3-phosphate (1-16:0, 2-18:1) => 2 H+ + phosphate + 1-phosphatidyl-1D-myo-inositol (1-16:0, 2-18:1) | cytoplasm | 3.1.3.-, 3.1.3.36, 3.1.3.64 | YMR1 [YJR110W] or INP52 [YNL106C] or INP53 [YOR109W] | -
PI 3-P phosphatase (1-16:1, 2-18:1), cytoplasm | H2O + 1-phosphatidyl-1D-myo-inositol 3-phosphate (1-16:1, 2-18:1) => 2 H+ + phosphate + 1-phosphatidyl-1D-myo-inositol (1-16:1, 2-18:1) | cytoplasm | 3.1.3.-, 3.1.3.36, 3.1.3.64 | YMR1 [YJR110W] or INP52 [YNL106C] or INP53 [YOR109W] | -
PI 3-P phosphatase (1-18:0, 2-18:1), cytoplasm | H2O + 1-phosphatidyl-1D-myo-inositol 3-phosphate (1-18:0, 2-18:1) => 2 H+ + phosphate + 1-phosphatidyl-1D-myo-inositol (1-18:0, 2-18:1) | cytoplasm | 3.1.3.-, 3.1.3.36, 3.1.3.64 | YMR1 [YJR110W] or INP52 [YNL106C] or INP53 [YOR109W] | -
PI 3-P phosphatase (1-18:1, 2-18:1), cytoplasm | H2O + 1-phosphatidyl-1D-myo-inositol 3-phosphate (1-18:1, 2-18:1) => 2 H+ + phosphate + 1-phosphatidyl-1D-myo-inositol (1-18:1, 2-18:1) | cytoplasm | 3.1.3.-, 3.1.3.36, 3.1.3.64 | YMR1 [YJR110W] or INP52 [YNL106C] or INP53 [YOR109W] | -
L-aspartate transport | H+ [vacuole] + L-asparagine [vacuole] => H+ [cytoplasm] + L-asparagine [cytoplasm] | several | - | AVT3 [YKL146W] or AVT4 [YNL101W] | -
L-glutamine transport | H+ [vacuole] + L-glutamine [vacuole] => H+ [cytoplasm] + L-glutamine [cytoplasm] | several | - | AVT3 [YKL146W] or AVT4 [YNL101W] | -
L-isoleucine transport | L-isoleucine [vacuole] <=> L-isoleucine [cytoplasm] | several | - | ATG22 [YCL038C] | -
L-isoleucine transport | H+ [vacuole] + L-isoleucine [vacuole] => H+ [cytoplasm] + L-isoleucine [cytoplasm] | several | - | AVT3 [YKL146W] or AVT4 [YNL101W] | -
L-leucine transport, vacuoluar | L-leucine [vacuole] <=> L-leucine [cytoplasm] | several | - | ATG22 [YCL038C] | -
L-leucine transport, vacuoluar | H+ [vacuole] + L-leucine [vacuole] => H+ [cytoplasm] + L-leucine [cytoplasm] | several | - | AVT3 [YKL146W] or AVT4 [YNL101W] | -
L-tyrosine transport | L-tyrosine [vacuole] <=> L-tyrosine [cytoplasm] | several | - | ATG22 [YCL038C] | -
L-tyrosine transport | H+ [vacuole] + L-tyrosine [vacuole] => H+ [cytoplasm] + L-tyrosine [cytoplasm] | several | - | AVT3 [YKL146W] or AVT4 [YNL101W] | -